Fructose and mannose metabolism in Gordonia bronchialis DSM 43247
Subsystem of KBase model GCF_000024785.1, a genome-scale metabolic model of Gordonia bronchialis DSM 43247. It holds 4 reactions and 4 genes.
The model file names no subsystems; reactions are grouped by the subsystem or pathway that their identifiers have in BiGG, VMH, KEGG or MetaCyc, so a group may be only a fragment of its pathway.

reaction | equation | compartment | EC | gene rule | PMID
ATP:D-fructose-1-phosphate 6-phosphotransferase | ATP + D-fructose-1-phosphate <-> ADP + H+ + D-fructose-1,6-bisphosphate | cytosol | 2.7.1.56 | GBRO_RS11010 | -
D-sorbitol-6-phosphate:NAD 2-oxidoreductase | NAD + Sorbitol 6-phosphate <-> NADH + H+ + D-fructose-6-phosphate | cytosol | 1.1.1.140 | GBRO_RS19105 | -
D-Fructose 1-phosphate D-glyceraldehyde-3-phosphate-lyase | D-fructose-1-phosphate <-> Glycerone-phosphate + D-Glyceraldehyde | cytosol | 4.1.2.13 | GBRO_RS20180 | -
D-Glucitol:NAD+ 2-oxidoreductase | NAD + Sorbitol <-> NADH + H+ + D-Fructose | cytosol | 1.1.1.124, 1.1.1.138, 1.1.1.14 | GBRO_RS04970 | -